Pathway: Metabolic pathways - Tachysurus fulvidraco (yellow catfish) (part 6 of 14)
KEGG pathway tfd01100
Organism: Tachysurus fulvidraco (yellow catfish) (Eukaryotes > Animals > Fishes > Siluriformes)
Projected from a reference pathway through KEGG orthologs, so not all of it need apply to this organism.

## Bile acid biosynthesis, cholesterol => cholate/chenodeoxycholate (module M00104, partly present)
Step 8: 3alpha,7alpha,12alpha-Trihydroxy-5beta-cholestan-26-al <=> 3alpha,7alpha,12alpha-Trihydroxy-5beta-cholestanoate. 3alpha,7alpha,12alpha-Trihydroxy-5beta-cholestan-26-al + Oxygen + 2 H+ + 2 Reduced adrenal ferredoxin <=> 3alpha,7alpha,12alpha-Trihydroxy-5beta-cholestanoate + H2O + 2 Oxidized adrenal ferredoxin (R08761, EC 1.14.15.15). Catalysed by cholestanetriol 26-monooxygenase: si:ch211-113j14.1, 113654303, si:dkey-91i10.3, 113654626.
Step 9: 3alpha,7alpha,12alpha-Trihydroxy-5beta-cholestanoate <=> (25R)-3alpha,7alpha,12alpha-Trihydroxy-5beta-cholestan-26-oyl-CoA. Reaction R08733. No gene is listed for this step.
Step 10: (25R)-3alpha,7alpha,12alpha-Trihydroxy-5beta-cholestan-26-oyl-CoA <=> (25S)-3alpha,7alpha,12alpha-Trihydroxy-5beta-cholestan-26-oyl-CoA (R08734, EC 5.1.99.4). Catalysed by alpha-methylacyl-CoA racemase: amacr (113638657).
Step 11: (25S)-3alpha,7alpha,12alpha-Trihydroxy-5beta-cholestan-26-oyl-CoA <=> (24E)-3alpha,7alpha,12alpha-Trihydroxy-5beta-cholest-24-enoyl-CoA. Reaction R08735. No gene is listed for this step.
Step 12: (24E)-3alpha,7alpha,12alpha-Trihydroxy-5beta-cholest-24-enoyl-CoA <=> (24R,25R)-3alpha,7alpha,12alpha,24-Tetrahydroxy-5beta-cholestanoyl-CoA. (24R,25R)-3alpha,7alpha,12alpha,24-Tetrahydroxy-5beta-cholestanoyl-CoA <=> (24E)-3alpha,7alpha,12alpha-Trihydroxy-5beta-cholest-24-enoyl-CoA + H2O (R04813, EC 4.2.1.107). Catalysed by (3R)-3-hydroxyacyl-CoA dehydrogenase / 3a,7a,12a-trihydroxy-5b-cholest-24-enoyl-CoA hydratase / enoyl-CoA hydratase 2: hsd17b4.
Step 13: (24R,25R)-3alpha,7alpha,12alpha,24-Tetrahydroxy-5beta-cholestanoyl-CoA <=> 3alpha,7alpha,12alpha-Trihydroxy-5beta-24-oxocholestanoyl-CoA. (24R,25R)-3alpha,7alpha,12alpha,24-Tetrahydroxy-5beta-cholestanoyl-CoA + NAD+ <=> 3alpha,7alpha,12alpha-Trihydroxy-5beta-24-oxocholestanoyl-CoA + NADH + H+ (R04812, EC 1.1.1.-). Catalysed by (3R)-3-hydroxyacyl-CoA dehydrogenase / 3a,7a,12a-trihydroxy-5b-cholest-24-enoyl-CoA hydratase / enoyl-CoA hydratase 2: hsd17b4.
Step 14: 3alpha,7alpha,12alpha-Trihydroxy-5beta-24-oxocholestanoyl-CoA <=> Choloyl-CoA. Propanoyl-CoA + Choloyl-CoA <=> CoA + 3alpha,7alpha,12alpha-Trihydroxy-5beta-24-oxocholestanoyl-CoA (R03719, EC 2.3.1.176). Catalysed by sterol carrier protein 2: scp2a.
Step 15: Choloyl-CoA <=> Cholic acid. Choloyl-CoA + H2O <=> Cholic acid + CoA (R07296, EC 3.1.2.27). Catalysed by bile acid-CoA:amino acid N-acyltransferase: 113656460; acyl-CoA thioesterase 8: acot8 (113647842).
Step 16: From the product of step 2: 7alpha-Hydroxycholest-4-en-3-one <=> 7alpha-Hydroxy-5beta-cholestan-3-one. 7alpha-Hydroxy-5beta-cholestan-3-one + NADP+ <=> 7alpha-Hydroxycholest-4-en-3-one + NADPH + H+ (R04817, EC 1.3.1.3). Catalysed by 3-oxo-5-beta-steroid 4-dehydrogenase: 113645710.
Step 17: 7alpha-Hydroxy-5beta-cholestan-3-one <=> 3alpha,7alpha-Dihydroxy-5beta-cholestane. Reaction R04818 or R04819. No gene is listed for this step.
Step 18: 3alpha,7alpha-Dihydroxy-5beta-cholestane <=> 3alpha,7alpha,26-Trihydroxy-5beta-cholestane. 3alpha,7alpha-Dihydroxy-5beta-cholestane + Oxygen + 2 H+ + 2 Reduced adrenal ferredoxin <=> 3alpha,7alpha,26-Trihydroxy-5beta-cholestane + H2O + 2 Oxidized adrenal ferredoxin (R04806, EC 1.14.15.15). Catalysed by cholestanetriol 26-monooxygenase: si:ch211-113j14.1, 113654303, si:dkey-91i10.3, 113654626.
Step 19: 3alpha,7alpha,26-Trihydroxy-5beta-cholestane <=> 3alpha,7alpha-Dihydroxy-5beta-cholestan-26-al (R08758, EC 1.14.15.15). Catalysed by cholestanetriol 26-monooxygenase: si:ch211-113j14.1, 113654303, si:dkey-91i10.3, 113654626.
Step 20: 3alpha,7alpha-Dihydroxy-5beta-cholestan-26-al <=> 3alpha,7alpha-Dihydroxy-5beta-cholestanate. 3alpha,7alpha-Dihydroxy-5beta-cholestan-26-al + Oxygen + 2 H+ + 2 Reduced adrenal ferredoxin <=> 3alpha,7alpha-Dihydroxy-5beta-cholestanate + H2O + 2 Oxidized adrenal ferredoxin (R08760, EC 1.14.15.15). Catalysed by cholestanetriol 26-monooxygenase: si:ch211-113j14.1, 113654303, si:dkey-91i10.3, 113654626.
Step 21: 3alpha,7alpha-Dihydroxy-5beta-cholestanate <=> (25R)-3alpha,7alpha-Dihydroxy-5beta-cholestanoyl-CoA. Reaction R08738. No gene is listed for this step.
Step 22: (25R)-3alpha,7alpha-Dihydroxy-5beta-cholestanoyl-CoA <=> (25S)-3alpha,7alpha-Dihydroxy-5beta-cholestanoyl-CoA (R08739, EC 5.1.99.4). Catalysed by alpha-methylacyl-CoA racemase: amacr.
Step 23: (25S)-3alpha,7alpha-Dihydroxy-5beta-cholestanoyl-CoA <=> (24E)-3alpha,7alpha-Dihydroxy-5beta-cholest-24-enoyl-CoA. Reaction R08740. No gene is listed for this step.
Step 24: (24E)-3alpha,7alpha-Dihydroxy-5beta-cholest-24-enoyl-CoA <=> (24R,25R)-3alpha,7alpha,24-Trihydroxy-5beta-cholestanoyl-CoA. (24E)-3alpha,7alpha-Dihydroxy-5beta-cholest-24-enoyl-CoA + H2O <=> (24R,25R)-3alpha,7alpha,24-Trihydroxy-5beta-cholestanoyl-CoA (R04809, EC 4.2.1.107). Catalysed by (3R)-3-hydroxyacyl-CoA dehydrogenase / 3a,7a,12a-trihydroxy-5b-cholest-24-enoyl-CoA hydratase / enoyl-CoA hydratase 2: hsd17b4.
Step 25: (24R,25R)-3alpha,7alpha,24-Trihydroxy-5beta-cholestanoyl-CoA <=> 3alpha,7alpha-Dihydroxy-5beta-24-oxocholestanoyl-CoA. (24R,25R)-3alpha,7alpha,24-Trihydroxy-5beta-cholestanoyl-CoA + NAD+ <=> 3alpha,7alpha-Dihydroxy-5beta-24-oxocholestanoyl-CoA + NADH + H+ (R04810, EC 1.1.1.-). Catalysed by (3R)-3-hydroxyacyl-CoA dehydrogenase / 3a,7a,12a-trihydroxy-5b-cholest-24-enoyl-CoA hydratase / enoyl-CoA hydratase 2: hsd17b4.
Step 26: 3alpha,7alpha-Dihydroxy-5beta-24-oxocholestanoyl-CoA <=> Chenodeoxycholoyl-CoA. Propanoyl-CoA + Chenodeoxycholoyl-CoA <=> CoA + 3alpha,7alpha-Dihydroxy-5beta-24-oxocholestanoyl-CoA (R04811, EC 2.3.1.176). Catalysed by sterol carrier protein 2: scp2a.
Step 27: Chenodeoxycholoyl-CoA <=> Chenodeoxycholate. Chenodeoxycholate + CoA <=> Chenodeoxycholoyl-CoA + H2O (R03974, EC 3.1.2.27). Catalysed by bile acid-CoA:amino acid N-acyltransferase: 113656460; acyl-CoA thioesterase 8: acot8.

## Citrate cycle (TCA cycle, Krebs cycle) (module M00009, partly present)
Step 1: Acetyl-CoA + Oxaloacetate <=> Citrate. Reaction R00351 (cs), as in step 1 of module M00010.
Step 2: Citrate <=> Isocitrate. Reaction R01325 (aco2, aco1), as in step 2 of module M00010. Then: Reaction R01900 (aco2, aco1), as in step 2 of module M00010. Alternatively: Reaction R01324 (aco2, aco1), as in step 2 of module M00010.
Step 3: Isocitrate <=> 2-Oxoglutarate. Reaction R01899 (idh1, idh2), as in step 3 of module M00010. Then: Reaction R00268 (idh1, idh2), as in step 3 of module M00010. Alternatively: Reaction R00267 (idh1, idh2), as in step 3 of module M00010. Alternatively: Reaction R00709 (idh3b, 113641733, idh3g, idh3a), as in step 3 of module M00010.
Step 4: 2-Oxoglutarate + Enzyme N6-(lipoyl)lysine => [Dihydrolipoyllysine-residue succinyltransferase] S-succinyldihydrolipoyllysine. 2-Oxoglutarate + Thiamin diphosphate <=> 3-Carboxy-1-hydroxypropyl-ThPP + CO2 (R00621, EC 1.2.4.2). Catalysed by 2-oxoglutarate dehydrogenase E1 component: ogdhb (113638393), ogdha (113638910), ogdhl (113639805). Then: 3-Carboxy-1-hydroxypropyl-ThPP + Enzyme N6-(lipoyl)lysine <=> [Dihydrolipoyllysine-residue succinyltransferase] S-succinyldihydrolipoyllysine + Thiamin diphosphate (R03316, EC 1.2.4.2). Catalysed by 2-oxoglutarate dehydrogenase E1 component: ogdhb, ogdha, ogdhl. Alternatively: 2-Oxoglutarate + Enzyme N6-(lipoyl)lysine <=> [Dihydrolipoyllysine-residue succinyltransferase] S-succinyldihydrolipoyllysine + CO2 (R01700, EC 1.2.4.2). Catalysed by 2-oxoglutarate dehydrogenase E1 component: ogdhb, ogdha, ogdhl.
Step 5: [Dihydrolipoyllysine-residue succinyltransferase] S-succinyldihydrolipoyllysine => Succinyl-CoA + Enzyme N6-(dihydrolipoyl)lysine. Succinyl-CoA + Enzyme N6-(dihydrolipoyl)lysine <=> CoA + [Dihydrolipoyllysine-residue succinyltransferase] S-succinyldihydrolipoyllysine (R02570, EC 2.3.1.61). Catalysed by 2-oxoglutarate dehydrogenase E2 component (dihydrolipoamide succinyltransferase): dlst.
Step 6: Enzyme N6-(dihydrolipoyl)lysine <=> Enzyme N6-(lipoyl)lysine. Reaction R07618 (dldh), as in step 7 of module M00032.
Step 7: Succinyl-CoA <=> Succinate. GTP + Succinate + CoA <=> GDP + Orthophosphate + Succinyl-CoA (R00432, EC 6.2.1.4). Catalysed by succinyl-CoA synthetase alpha subunit: suclg1 (113650039); succinyl-CoA synthetase beta subunit: suclg2 (113648576), sucla2 (113651295). Alternatively: ITP + Succinate + CoA <=> IDP + Orthophosphate + Succinyl-CoA (R00727, EC 6.2.1.4). Catalysed by succinyl-CoA synthetase alpha subunit: suclg1; succinyl-CoA synthetase beta subunit: suclg2, sucla2.
Step 8: Succinate <=> Fumarate. Quinone + Succinate <=> Hydroquinone + Fumarate (R02164, EC 1.3.5.1). Catalysed by succinate dehydrogenase (ubiquinone) flavoprotein subunit: sdha (113653851); succinate dehydrogenase (ubiquinone) cytochrome b560 subunit: sdhc (113662124); succinate dehydrogenase (ubiquinone) membrane anchor subunit: sdhdb (113660453).
Step 9: Fumarate <=> (S)-Malate. (S)-Malate <=> Fumarate + H2O (R01082, EC 4.2.1.2). Catalysed by fumarate hydratase, class II: fh (113634067).
Step 10: (S)-Malate <=> Oxaloacetate. (S)-Malate + NAD+ <=> Oxaloacetate + NADH + H+ (R00342, EC 1.1.1.37). Catalysed by malate dehydrogenase: mdh1ab (113640496), mdh1aa (113663570); malate dehydrogenase: mdh2 (113650282).

## GPI-anchor biosynthesis, core oligosaccharide (module M00065, partly present)
Step 1: 1-Phosphatidyl-D-myo-inositol <=> (GlcNAc)1 (Ino-P)1. UDP-N-acetyl-D-glucosamine + 1-Phosphatidyl-D-myo-inositol <=> UDP + G00143 (R05916, EC 2.4.1.198). Catalysed by phosphatidylinositol N-acetylglucosaminyltransferase subunit A: piga (113640998); phosphatidylinositol N-acetylglucosaminyltransferase subunit H: pigh (113658057); phosphatidylinositol N-acetylglucosaminyltransferase subunit C: pigc (113658716); phosphatidylinositol N-acetylglucosaminyltransferase subunit Q: pigq (113649213); phosphatidylinositol N-acetylglucosaminyltransferase subunit P: pigp (113645720); dolichol phosphate-mannose biosynthesis regulatory protein: dpm2 (113637247).
Step 2: (GlcNAc)1 (Ino-P)1 <=> (GlcN)1 (Ino-P)1. G00143 + H2O <=> G00144 + Acetate (R05917, EC 3.5.1.89). Catalysed by N-acetylglucosaminylphosphatidylinositol deacetylase: pigl (113634173).
Step 3: (GlcN)1 (Ino-P)1 <=> (GlcN)1 (Ino(acyl)-P)1. G00144 + Palmitoyl-CoA <=> G00145 + CoA (R05918, EC 2.3.-.-). Catalysed by glucosaminylphosphatidylinositol acyltransferase: pigw (113634117).
Step 4: (GlcN)1 (Ino(acyl)-P)1 <=> (GlcN)1 (Ino(acyl)-P)1 (Man)1. Dolichyl phosphate D-mannose + G00145 <=> Dolichyl phosphate + G00146 (R05919, EC 2.4.1.-). Catalysed by GPI mannosyltransferase 1 subunit M: pigm (113659618); GPI mannosyltransferase 1 subunit X: pigx (113650896).
Step 5: (GlcN)1 (Ino(acyl)-P)1 (Man)1 <=> (GlcN)1 (Ino(acyl)-P)1 (Man)2. G00146 + Dolichyl phosphate D-mannose <=> G13128 + Dolichyl phosphate (R12350, EC 2.4.1.-). Catalysed by GPI mannosyltransferase 2: pigv (113644425).
Step 6: (GlcN)1 (Ino(acyl)-P)1 (Man)2 <=> (GlcN)1 (Ino(acyl)-P)1 (Man)2 (EtN)1 (P)1. G13128 + Phosphatidylethanolamine <=> G00148 + 1,2-Diacyl-sn-glycerol (R12351, EC 2.7.-.-). Catalysed by GPI ethanolamine phosphate transferase 1: pign (113661587).
Step 7: (GlcN)1 (Ino(acyl)-P)1 (Man)2 (EtN)1 (P)1 <=> (GlcN)1 (Ino(acyl)-P)1 (Man)3 (EtN)1 (P)1. Dolichyl phosphate D-mannose + G00148 <=> Dolichyl phosphate + G00149 (R05922, EC 2.4.1.-). Catalysed by GPI mannosyltransferase 3: pigb (113635262).
Step 8: (GlcN)1 (Ino(acyl)-P)1 (Man)3 (EtN)1 (P)1 <=> (GlcN)1 (Ino(acyl)-P)1 (Man)3 (EtN)2 (P)2. Phosphatidylethanolamine + G00149 <=> 1,2-Diacyl-sn-glycerol + G13044 (R08107, EC 2.7.-.-). Catalysed by GPI ethanolamine phosphate transferase 2/3 subunit F: pigf (113653478); GPI ethanolamine phosphate transferase 3 subunit O: pigo (113633963).
Step 9: (GlcN)1 (Ino(acyl)-P)1 (Man)3 (EtN)2 (P)2 <=> (GlcN)1 (Ino(acyl)-P)1 (Man)3 (EtN)3 (P)3. Phosphatidylethanolamine + G13044 <=> 1,2-Diacyl-sn-glycerol + G13152 (R12702, EC 2.7.-.-). Catalysed by GPI ethanolamine phosphate transferase 2/3 subunit F: pigf; ethanolamine phosphate transferase 2 subunit G: pigg (113635838).

## Photorespiration (module M00532, partly present)
Step 1: D-Ribulose 1,5-bisphosphate <=> 2-Phosphoglycolate + 3-Phospho-D-glycerate. Reaction R03140. No gene is listed for this step.
Step 2: 2-Phosphoglycolate <=> Glycolate. 2-Phosphoglycolate + H2O <=> Glycolate + Orthophosphate (R01334, EC 3.1.3.18). Catalysed by phosphoglycolate phosphatase: pgp (113637096).
Step 3: Glycolate + Oxygen <=> Glyoxylate + Hydrogen peroxide (R00475, EC 1.1.3.15). Catalysed by (S)-2-hydroxy-acid oxidase: hao2 (113654457), hao1 (113659573).
Step 4: Hydrogen peroxide => Oxygen. 2 Hydrogen peroxide <=> Oxygen + 2 H2O (R00009, EC 1.11.1.6). Catalysed by catalase: cat (113653915).
Step 5: From the product of step 3: Glyoxylate + L-Glutamate <=> 2-Oxoglutarate + Glycine. Glycine + 2-Oxoglutarate <=> Glyoxylate + L-Glutamate (R00372, EC 2.6.1.44). Catalysed by alanine-glyoxylate transaminase / (R)-3-amino-2-methylpropionate-pyruvate transaminase: agxt2 (113653544); alanine-glyoxylate transaminase / serine-glyoxylate transaminase / serine-pyruvate transaminase: agxta (113643074), agxtb (113645194).
- Alternative to step 5: Glyoxylate <=> Glycine. L-Alanine + Glyoxylate <=> Pyruvate + Glycine (R00369, EC 2.6.1.44). Catalysed by alanine-glyoxylate transaminase / (R)-3-amino-2-methylpropionate-pyruvate transaminase: agxt2; alanine-glyoxylate transaminase / serine-glyoxylate transaminase / serine-pyruvate transaminase: agxta, agxtb.
Step 6: Glycine <=> L-Serine. Reaction R00945 (shmt2, 113643972, 113643973), as in step 1 of module M00141.
Step 7: L-Serine + Glyoxylate <=> Hydroxypyruvate + Glycine (R00588, EC 2.6.1.45). Catalysed by alanine-glyoxylate transaminase / serine-glyoxylate transaminase / serine-pyruvate transaminase: agxta, agxtb.
Step 8: Hydroxypyruvate <=> D-Glycerate. D-Glycerate + NAD+ <=> Hydroxypyruvate + NADH + H+ (R01388, EC 1.1.1.81). Catalysed by glyoxylate/hydroxypyruvate reductase: grhpra (113652948), grhprb (113660685). Alternatively: D-Glycerate + NADP+ <=> Hydroxypyruvate + NADPH + H+ (R01392, EC 1.1.1.79, 1.1.1.81). Catalysed by glyoxylate/hydroxypyruvate reductase: grhpra, grhprb.
Step 9: D-Glycerate <=> 3-Phospho-D-glycerate. Reaction R01514. No gene is listed for this step.
Step 10: From the product of step 7: Glycine <=> Ammonia. Reaction R01221 (gldc, dldh, amt, gcshb, gcsha), as in step 4 of module M00621.

## Tetrahydrofolate biosynthesis, GTP => THF (module M00126, partly present)
Step 1: GTP <=> Formamidopyrimidine nucleoside triphosphate. Reaction R00428 (gch1, gch2), as in step 1 of module M00842.
Step 2: Formamidopyrimidine nucleoside triphosphate <=> 2,5-Diaminopyrimidine nucleoside triphosphate. Reaction R05046 (gch1, gch2), as in step 2 of module M00842.
Step 3: 2,5-Diaminopyrimidine nucleoside triphosphate <=> 2,5-Diamino-6-(5'-triphosphoryl-3',4'-trihydroxy-2'-oxopentyl)-amino-4-oxopyrimidine. Reaction R05048 (gch1, gch2), as in step 3 of module M00842.
Step 4: 2,5-Diamino-6-(5'-triphosphoryl-3',4'-trihydroxy-2'-oxopentyl)-amino-4-oxopyrimidine <=> 7,8-Dihydroneopterin 3'-triphosphate. Reaction R04639 (gch1, gch2), as in step 4 of module M00842.
Step 5: 7,8-Dihydroneopterin 3'-triphosphate <=> Dihydroneopterin phosphate. Reaction R04638. No gene is listed for this step.
Step 6: Dihydroneopterin phosphate <=> 7,8-Dihydroneopterin. Reaction R04621. No gene is listed for this step.
- Alternative to steps 5-6: 7,8-Dihydroneopterin 3'-triphosphate <=> 7,8-Dihydroneopterin. 7,8-Dihydroneopterin 3'-triphosphate + 3 H2O <=> 7,8-Dihydroneopterin + 3 Orthophosphate (R04620, EC 3.1.3.1). Catalysed by alkaline phosphatase: alp3 (113637843), alpi.2 (113649615), alpi.1 (113650082), alpl (113655211).
Step 7: 7,8-Dihydroneopterin <=> 6-(Hydroxymethyl)-7,8-dihydropterin. Reaction R03504. No gene is listed for this step.
Step 8: 6-(Hydroxymethyl)-7,8-dihydropterin <=> 6-Hydroxymethyl-7,8-dihydropterin diphosphate. Reaction R03503. No gene is listed for this step.
Step 9: From the product of step 7: 6-(Hydroxymethyl)-7,8-dihydropterin <=> Dihydropteroate. Reaction R03066. No gene is listed for this step.
Step 10: From the product of step 8: 6-Hydroxymethyl-7,8-dihydropterin diphosphate <=> Dihydropteroate. Reaction R03067. No gene is listed for this step.
Step 11: Dihydropteroate <=> Dihydrofolate. ATP + Dihydropteroate + L-Glutamate <=> ADP + Orthophosphate + Dihydrofolate (R02237, EC 6.3.2.17). Catalysed by folylpolyglutamate synthase: fpgs (113646547).
Step 12: Dihydrofolate <=> Tetrahydrofolate. Tetrahydrofolate + NAD+ <=> Dihydrofolate + NADH + H+ (R00936, EC 1.5.1.3). Catalysed by dihydrofolate reductase: dhfr (113639666), zgc:153031 (113652717). Alternatively: Tetrahydrofolate + NADP+ <=> Dihydrofolate + NADPH + H+ (R00939, EC 1.5.1.3). Catalysed by dihydrofolate reductase: dhfr, zgc:153031.

## NAD biosynthesis, tryptophan => quinolinate => NAD (module M00912, partly present)
Step 1: L-Tryptophan <=> L-Formylkynurenine. Reaction R00678 (tdo2b, ido1), as in step 1 of module M00038.
Step 2: L-Formylkynurenine <=> L-Kynurenine. Reaction R01959 (afmid), as in step 2 of module M00038.
Step 3: L-Kynurenine <=> 3-Hydroxy-L-kynurenine. Reaction R01960 (113661020), as in step 3 of module M00038.
Step 4: 3-Hydroxy-L-kynurenine <=> 3-Hydroxyanthranilate. Reaction R02668 (kynu), as in step 4 of module M00038.
Step 5: 3-Hydroxyanthranilate <=> 2-Amino-3-carboxymuconate semialdehyde. Reaction R02665 (haao), as in step 5 of module M00038.
Step 6: 2-Amino-3-carboxymuconate semialdehyde <=> Quinolinate. Quinolinate + H2O <=> 2-Amino-3-carboxymuconate semialdehyde (R04293). Non-enzymatic.
Step 7: Quinolinate <=> Nicotinate D-ribonucleotide. Reaction R03348. No gene is listed for this step.
Step 8: Nicotinate D-ribonucleotide <=> Deamino-NAD+. ATP + Nicotinate D-ribonucleotide <=> Diphosphate + Deamino-NAD+ (R03005, EC 2.7.7.1, 2.7.7.18). Catalysed by nicotinamide mononucleotide adenylyltransferase: nmnat2 (113649243), nmnat1 (113658109).
Step 9: Deamino-NAD+ <=> NAD+. ATP + Deamino-NAD+ + L-Glutamine + H2O <=> AMP + Diphosphate + NAD+ + L-Glutamate (R00257, EC 6.3.5.1). Catalysed by NAD+ synthase (glutamine-hydrolysing): nadsyn1 (113646751).

## De novo pyrimidine biosynthesis, glutamine (+ PRPP) => UMP (module M00051, partly present)
Step 1: L-Glutamine <=> Carbamoyl phosphate. 2 ATP + L-Glutamine + HCO3- + H2O <=> 2 ADP + Orthophosphate + L-Glutamate + Carbamoyl phosphate (R00575, EC 6.3.5.5). Catalysed by carbamoyl-phosphate synthase / aspartate carbamoyltransferase / dihydroorotase: cad (113643371).
Step 2: Carbamoyl phosphate <=> N-Carbamoyl-L-aspartate. Carbamoyl phosphate + L-Aspartate <=> Orthophosphate + N-Carbamoyl-L-aspartate (R01397, EC 2.1.3.2). Catalysed by carbamoyl-phosphate synthase / aspartate carbamoyltransferase / dihydroorotase: cad.
Step 3: N-Carbamoyl-L-aspartate <=> (S)-Dihydroorotate. (S)-Dihydroorotate + H2O <=> N-Carbamoyl-L-aspartate (R01993, EC 3.5.2.3). Catalysed by carbamoyl-phosphate synthase / aspartate carbamoyltransferase / dihydroorotase: cad.
Step 4: (S)-Dihydroorotate <=> Orotate. (S)-Dihydroorotate + Quinone <=> Orotate + Hydroquinone (R01868, EC 1.3.5.2). Catalysed by dihydroorotate dehydrogenase: dhodh (113646753).
Step 5: Orotate + 5-Phospho-alpha-D-ribose 1-diphosphate <=> Orotidine 5'-phosphate. Orotidine 5'-phosphate + Diphosphate <=> Orotate + 5-Phospho-alpha-D-ribose 1-diphosphate (R01870, EC 2.4.2.10). Catalysed by uridine monophosphate synthetase: umps (113643701).
Step 6: Orotidine 5'-phosphate <=> UMP. Orotidine 5'-phosphate <=> UMP + CO2 (R00965, EC 4.1.1.23). Catalysed by uridine monophosphate synthetase: umps.

## Malonate semialdehyde pathway, propanoyl-CoA => acetyl-CoA (module M00013, partly present)
Step 1: Propanoyl-CoA <=> Propenoyl-CoA. Electron-transferring flavoprotein + Propanoyl-CoA <=> Reduced electron-transferring flavoprotein + Propenoyl-CoA (R04432, EC 1.3.8.1). Catalysed by butyryl-CoA dehydrogenase: acads. Alternatively: Propanoyl-CoA + Oxygen <=> Propenoyl-CoA + Hydrogen peroxide (R12356, EC 1.3.3.6). Catalysed by acyl-CoA oxidase: acox1, acox3.
Step 2: Propenoyl-CoA <=> 3-Hydroxypropionyl-CoA. 3-Hydroxypropionyl-CoA <=> Propenoyl-CoA + H2O (R03045, EC 4.2.1.17). Catalysed by enoyl-CoA hydratase: echs1; enoyl-CoA hydratase / 3-hydroxyacyl-CoA dehydrogenase / 3,2-trans-enoyl-CoA isomerase: ehhadh; enoyl-CoA hydratase / long-chain 3-hydroxyacyl-CoA dehydrogenase: hadhaa, hadhab.
Step 3: 3-Hydroxypropionyl-CoA <=> 3-Hydroxypropanoate. 3-Hydroxypropanoate + CoA <=> 3-Hydroxypropionyl-CoA + H2O (R03158, EC 3.1.2.4). Catalysed by 3-hydroxyisobutyryl-CoA hydrolase: hibch (113655836).
Step 4: 3-Hydroxypropanoate <=> 3-Oxopropanoate. Reaction R01608. No gene is listed for this step.
Step 5: 3-Oxopropanoate <=> Acetyl-CoA. 3-Oxopropanoate + CoA + NAD+ <=> Acetyl-CoA + CO2 + NADH + H+ (R00705, EC 1.2.1.18, 1.2.1.27). Catalysed by malonate-semialdehyde dehydrogenase (acetylating) / methylmalonate-semialdehyde dehydrogenase: aldh6a1 (113659326). Alternatively: 3-Oxopropanoate + CoA + NADP+ <=> Acetyl-CoA + CO2 + NADPH + H+ (R00706, EC 1.2.1.18). Catalysed by malonate-semialdehyde dehydrogenase (acetylating) / methylmalonate-semialdehyde dehydrogenase: aldh6a1.

## Heme biosynthesis, bacteria, glutamyl-tRNA => coproporphyrin III => heme (module M00926, partly present)
Step 1: L-Glutamyl-tRNA(Glu) <=> (S)-4-Amino-5-oxopentanoate. Reaction R04109. No gene is listed for this step.
Step 2: (S)-4-Amino-5-oxopentanoate <=> 5-Aminolevulinate. Reaction R02272. No gene is listed for this step.
Step 3: 5-Aminolevulinate <=> Porphobilinogen. Reaction R00036 (alad), as in step 2 of module M00868.
Step 4: Porphobilinogen <=> Hydroxymethylbilane. Reaction R00084 (hmbsb, hmbsa), as in step 3 of module M00868.
Step 5: Hydroxymethylbilane <=> Uroporphyrinogen III. Reaction R03165 (uros), as in step 4 of module M00868.
Step 6: Uroporphyrinogen III <=> Coproporphyrinogen III. Reaction R03197 (urod), as in step 5 of module M00868.
Step 7: Coproporphyrinogen III <=> Coproporphyrin III. Coproporphyrinogen III + 3 Oxygen <=> Coproporphyrin III + 3 Hydrogen peroxide (R04178, EC 1.3.3.15). Catalysed by protoporphyrinogen/coproporphyrinogen III oxidase: ppox.
Step 8: Coproporphyrin III <=> Fe-coproporphyrin III. Fe-coproporphyrin III + 2 H+ <=> Coproporphyrin III + Fe2+ (R11329, EC 4.99.1.9). Catalysed by protoporphyrin/coproporphyrin ferrochelatase: fech.
Step 9: Fe-coproporphyrin III <=> Heme. Reaction R11522. No gene is listed for this step.

## O-glycan biosynthesis, mucin type core (module M00056, partly present)
Step 1: [Protein]-L-serine + UDP-N-acetyl-D-galactosamine <=> Tn antigen. UDP-N-acetyl-D-galactosamine + [Protein]-L-serine <=> UDP + Tn antigen (R05907, EC 2.4.1.41). Catalysed by polypeptide N-acetylgalactosaminyltransferase: 113635756, 113635758, 113635763, galnt18a (113635948), 113636000, galnt17 (113636455), galnt14 (113637406), galnt6 (113641670), galnt2 (113642421), galnt18b (113646690), galnt3 (113654446), galnt13 (113654620), galnt11 (113656636), galnt10 (113657229), galnt9 (113657507), galnt1 (113659332), galnt16 (113659840), 113660851, galnt4 (113661422), galnt12 (113661424), galnt7 (113663118), galntl6 (113663337).
Step 2: Tn antigen <=> Thomsen-Friedenreich antigen. UDP-D-galactose + Tn antigen <=> UDP + Thomsen-Friedenreich antigen (R05908, EC 2.4.1.122). Catalysed by glycoprotein-N-acetylgalactosamine 3-beta-galactosyltransferase: c1galt1la (113658249), c1galt1lb (113660526); C1GALT1-specific chaperone 1: c1galt1c1 (113635842).
Step 3: Thomsen-Friedenreich antigen <=> (Gal)1 (GalNAc)1 (GlcNAc)1 (Ser/Thr)1. UDP-N-acetyl-D-glucosamine + Thomsen-Friedenreich antigen <=> UDP + G00025 (R05912, EC 2.4.1.102). Catalysed by beta-1,3-galactosyl-O-glycosyl-glycoprotein beta-1,6-N-acetylglucosaminyltransferase: 113645913, 113656276, 113657001; N-acetylglucosaminyltransferase 3, mucin type: gcnt3 (113659921); beta-1,6-N-acetylglucosaminyltransferase 4: gcnt4a (113642258).
Step 4: From the product of step 1: Tn antigen <=> (GalNAc)1 (GlcNAc)1 (Ser/Thr)1. Reaction R05909. No gene is listed for this step.
Step 5: (GalNAc)1 (GlcNAc)1 (Ser/Thr)1 <=> (GalNAc)1 (GlcNAc)2 (Ser/Thr)1. UDP-N-acetyl-D-glucosamine + G00028 <=> UDP + G00029 (R05915, EC 2.4.1.148). Catalysed by N-acetylglucosaminyltransferase 3, mucin type: gcnt3.
Step 6: From the product of step 1: Tn antigen <=> (GalNAc)1 (GlcNAc)1 (Ser/Thr)1. UDP-N-acetyl-D-glucosamine + Tn antigen <=> UDP + G00031 (R05910, EC 2.4.1.102). Catalysed by beta-1,3-galactosyl-O-glycosyl-glycoprotein beta-1,6-N-acetylglucosaminyltransferase: 113645913, 113656276, 113657001.

## C19/C18-Steroid hormone biosynthesis, pregnenolone => androstenedione => estrone (module M00110, partly present)
Step 1: Pregnenolone <=> 17alpha-Hydroxypregnenolone. Reaction R03783. No gene is listed for this step.
Step 2: 17alpha-Hydroxypregnenolone <=> Dehydroepiandrosterone. Reaction R08517. No gene is listed for this step.
Step 3: Dehydroepiandrosterone <=> Androstenedione. Reaction R01837 (hsd3b1), as in step 3 of module M00976.
Step 4: Androstenedione <=> 19-Hydroxyandrost-4-ene-3,17-dione. Androstenedione + [Reduced NADPH---hemoprotein reductase] + Oxygen <=> 19-Hydroxyandrost-4-ene-3,17-dione + [Oxidized NADPH---hemoprotein reductase] + H2O (R01840, EC 1.14.14.14). Catalysed by aromatase: cyp19a1a (113640941).
Step 5: 19-Hydroxyandrost-4-ene-3,17-dione <=> 19-Oxoandrost-4-ene-3,17-dione. 19-Hydroxyandrost-4-ene-3,17-dione + [Reduced NADPH---hemoprotein reductase] + Oxygen <=> 19-Oxoandrost-4-ene-3,17-dione + [Oxidized NADPH---hemoprotein reductase] + 2 H2O (R04759, EC 1.14.14.14). Catalysed by aromatase: cyp19a1a.
Step 6: 19-Oxoandrost-4-ene-3,17-dione <=> Estrone. 19-Oxoandrost-4-ene-3,17-dione + Oxygen + [Reduced NADPH---hemoprotein reductase] <=> Estrone + Formate + [Oxidized NADPH---hemoprotein reductase] + H2O (R02351, EC 1.14.14.14). Catalysed by aromatase: cyp19a1a.

## NAD biosynthesis, aspartate => quinolinate => NAD (module M00115, partly present)
Step 1: L-Aspartate <=> Iminoaspartate. L-Aspartate + NAD+ <=> Iminoaspartate + NADH + H+ (R07410, EC 1.4.1.21). Catalysed by aspartate dehydrogenase: aspdh (113641174). Alternatively: L-Aspartate + NADP+ <=> Iminoaspartate + NADPH + H+ (R07407, EC 1.4.1.21). Catalysed by aspartate dehydrogenase: aspdh.
Step 2: Iminoaspartate <=> Quinolinate. Reaction R04292. No gene is listed for this step.
Step 3: Quinolinate <=> Nicotinate D-ribonucleotide. Reaction R03348. No gene is listed for this step.
Step 4: Nicotinate D-ribonucleotide <=> Deamino-NAD+. Reaction R03005 (nmnat2, nmnat1), as in step 8 of module M00912.
Step 5: Deamino-NAD+ <=> NAD+. Reaction R00257 (nadsyn1), as in step 9 of module M00912.

## Lipoic acid biosynthesis, plants and bacteria, octanoyl-ACP => dihydrolipoyl-E2/H (module M00881, partly present)
Step 1: Octanoyl-[acp] <=> [Lipoyl-carrier protein E2]-N6-octanoyl-L-lysine. Octanoyl-[acp] + Lipoyl-carrier protein E2 <=> [Lipoyl-carrier protein E2]-N6-octanoyl-L-lysine + Acyl-carrier protein (R12427, EC 2.3.1.181). Catalysed by lipoyltransferase 1: lipt1.
Step 2: [Lipoyl-carrier protein E2]-N6-octanoyl-L-lysine <=> Enzyme N6-(dihydrolipoyl)lysine. [Lipoyl-carrier protein E2]-N6-octanoyl-L-lysine + [Fe-S] cluster scaffold protein carrying a [4Fe-4S]2+ cluster + 2 S-Adenosyl-L-methionine + 2 Reduced [2Fe-2S] ferredoxin + 8 H+ <=> Enzyme N6-(dihydrolipoyl)lysine + [Fe-S] cluster scaffold protein + 2 Hydrogen sulfide + 4 Fe2+ + 2 L-Methionine + 2 5'-Deoxyadenosine + 2 Oxidized [2Fe-2S] ferredoxin (R12423, EC 2.8.1.8). Catalysed by lipoyl synthase: lias.
Step 3: From the substrate of step 1: Octanoyl-[acp] <=> [Glycine cleavage system H]-N6-octanoyl-L-lysine. Reaction R12428 (lipt2), as in step 1 of module M00883.
Step 4: [Glycine cleavage system H]-N6-octanoyl-L-lysine <=> Dihydrolipoylprotein. Reaction R12424 (lias), as in step 2 of module M00883.

## Betaine degradation, bacteria, betaine => pyruvate (module M00975, partly present)
Step 1: Betaine <=> N,N-Dimethylglycine. Reaction R13016. No gene is listed for this step.
Step 2: N,N-Dimethylglycine <=> Sarcosine. Reaction R01565 (dmgdh), as in step 2 of module M00974.
Step 3: Sarcosine <=> Glycine. Sarcosine + H2O + Oxygen <=> Glycine + Formaldehyde + Hydrogen peroxide (R00610, EC 1.5.3.1). Catalysed by sarcosine oxidase / L-pipecolate oxidase: pipox (113643719).
Step 4: Glycine <=> L-Serine. Reaction R00945 (shmt2, 113643972, 113643973), as in step 1 of module M00141.
